Selenocompound metabolism - Salmonella enterica subsp. enterica serovar Typhimurium 798
KEGG pathway sef00450
Organism: Salmonella enterica subsp. enterica serovar Typhimurium 798 (Prokaryotes > Bacteria > Enterobacteria > Salmonella)
Genes are placed on KEGG's reference pathway by orthology. The organism may not use every step.
Class: Metabolism > Metabolism of other amino acids

[Reactions]
L-Selenocysteine => L-Alanine + Hydrogen selenide. L-Selenocysteine + Reduced acceptor <=> Hydrogen selenide + L-Alanine + Acceptor (R03599, EC 4.4.1.16). Catalysed by cysteine desulfurase / selenocysteine lyase: UMN798_1431.
Hydrogen selenide => Selenophosphoric acid. ATP + Hydrogen selenide + H2O <=> AMP + Selenophosphoric acid + Orthophosphate (R03595, EC 2.7.9.3). Catalysed by selenide, water dikinase: selD (UMN798_1353).
L-Seryl-tRNA(Sec) + Selenophosphoric acid => L-Selenocysteinyl-tRNA(Sec). L-Seryl-tRNA(Sec) + Selenophosphoric acid <=> L-Selenocysteinyl-tRNA(Sec) + Orthophosphate (R08219, EC 2.9.1.1). Catalysed by L-seryl-tRNA(Ser) seleniumtransferase: selA (UMN798_4001), UMN798_4813.
Selenate => Adenylyl selenate. ATP + Selenate <=> Diphosphate + Adenylyl selenate (R04929, EC 2.7.7.4). Catalysed by sulfate adenylyltransferase subunit 1: cysN (UMN798_3183); sulfate adenylyltransferase subunit 2: cysD (UMN798_3184).
L-Selenocysteine => L-Selenocystathionine. O-Phosphorylhomoserine + L-Selenocysteine <=> L-Selenocystathionine + Orthophosphate (R04944, EC 2.5.1.48). Catalysed by cystathionine gamma-synthase: metB (UMN798_4445).
L-Selenocystathionine => Selenohomocysteine. L-Selenocystathionine + H2O <=> Selenohomocysteine + Ammonia + Pyruvate (R04941, EC 4.4.1.13). Catalysed by cysteine-S-conjugate beta-lyase: metC (UMN798_3436); cysteine-S-conjugate beta-lyase: UMN798_1630.
Selenohomocysteine => L-Selenomethionine. Selenohomocysteine + 5-Methyltetrahydropteroyltri-L-glutamate <=> L-Selenomethionine + Tetrahydropteroyltri-L-glutamate (R09365, EC 2.1.1.13, 2.1.1.14). Catalysed by 5-methyltetrahydrofolate--homocysteine methyltransferase: metH (UMN798_4540); 5-methyltetrahydropteroyltriglutamate--homocysteine methyltransferase: metE (UMN798_4303).
L-Selenomethionine => Selenomethionyl-tRNA(Met). ATP + L-Selenomethionine + tRNA(Met) <=> AMP + Diphosphate + Selenomethionyl-tRNA(Met) (R04773, EC 6.1.1.10). Catalysed by methionyl-tRNA synthetase: metG (UMN798_2326).
L-Selenocysteine => L-Selenocystathionine. O-Succinyl-L-homoserine + L-Selenocysteine <=> L-Selenocystathionine + Succinate (R04946, EC 2.5.1.48). Catalysed by cystathionine gamma-synthase: metB.
Selenate => Selenite. Selenite + H2O + Ferricytochrome c <=> Selenate + Ferrocytochrome c (R07229, EC 1.97.1.9). Catalysed by Tat-targeted selenate reductase subunit YnfE: dmsA1 (UMN798_1562); Tat-targeted selenate reductase subunit YnfF: dmsA2 (UMN798_1561).
Selenite => Hydrogen selenide. Hydrogen selenide + 3 NADP+ + 3 H2O <=> Selenite + 3 NADPH + 5 H+ (R03596, EC 1.8.1.9). Catalysed by thioredoxin reductase (NADPH): trxB (UMN798_0996).
Methylselenic acid => Methaneselenol. 2 NADPH + 2 H+ + Methylselenic acid <=> 2 NADP+ + 2 H2O + Methaneselenol (R09372, EC 1.8.1.9). Catalysed by thioredoxin reductase (NADPH): trxB.
